One subsystem of 28152.31 (emmamglass/ProbioticsAndWomensHealth), a genome-scale metabolic model of Yersinia kristensenii: 22 reactions and 36 genes.
The model file names no subsystems; reactions are grouped by the subsystem or pathway that their identifiers have in BiGG, VMH, KEGG or MetaCyc, so a group may be only a fragment of its pathway.
Identifiers like yfr:AW19_2070 are KEGG genes, often of other species, which seem to stand in for this genome's matching genes.

- Ribose 1-phosphate ⇌ alpha-D-Ribose 5-phosphate in the cytosol. Phosphoglucomutase (EC 5.4.2.2, 5.4.2.7), encoded by yfr:AW19_2070 or stur:STURON_00823 or yfr:AW19_3924 or ykr:CH54_1171.
- D-Xylulose5-phosphate + alpha-D-Ribose 5-phosphate ⇌ Glyceraldehyde3-phosphate + Sedoheptulose7-phosphate in the cytosol. Transketolase (EC 2.2.1.1), encoded by apv:Apar_0129 or yfr:AW19_2397.
- Sedoheptulose7-phosphate + Glyceraldehyde3-phosphate ⇌ D-fructose-6-phosphate + D-Erythrose4-phosphate in the cytosol. Transaldolase (EC 2.2.1.2), encoded by yfr:AW19_3946 or adg:Adeg_0057.
- D-Xylulose5-phosphate + D-Erythrose4-phosphate ⇌ Glyceraldehyde3-phosphate + 6-O-phosphonato-beta-D-fructofuranose in the cytosol. D-Fructose 6-phosphate:D-glyceraldehyde-3-phosphate glycolaldehyde transferase (EC 2.2.1.1), encoded by apv:Apar_0129 or yfr:AW19_2397.
- deoxyribose-5-phosphate ⇌ Acetaldehyde + Glyceraldehyde3-phosphate in the cytosol. 2-Deoxy-D-Ribose-5-Phosphate Acetaldehyde-Lyase (D-Glyceraldehyde-3-Phosphate-Forming) (EC 4.1.2.4), encoded by yfr:AW19_1747 or yfr:AW19_3922 or tid:Thein_0176.
- 2-Keto-3-deoxy-6-phosphogluconate ⇌ Pyruvate + Glyceraldehyde3-phosphate in the cytosol. 2-Dehydro-3-Deoxy-D-Gluconate-6-Phosphate D-Glyceraldehyde-3-Phosphate-Lyase (EC 4.1.2.-, 4.1.2.14), encoded by str:Sterm_3865 or yfr:AW19_1051.
- deoxyribose-1-phosphate ⇌ deoxyribose-5-phosphate in the cytosol. 2-Deoxy-D-ribose 1-phosphate 1,5-phosphomutase (EC 5.4.2.7), encoded by yfr:AW19_2070 or yfr:AW19_3924.
- ADP + H+ + deoxyribose-5-phosphate ⇌ Thyminose + ATP in the cytosol. Deoxyribokinase (EC 2.7.1.15), encoded by kor:AWR26_20140 or yfr:AW19_3243 or sera:Ser39006_001455 or vga:BSQ33_03655 or mbj:KQ51_01759.
- GLCN + ATP ⇌ 6-Phospho-D-gluconate + ADP + H+ in the cytosol. Gluconokinase (EC 2.7.1.12), encoded by yfr:AW19_1845 or yfr:AW19_3432.
- NADP + 6-Phospho-D-gluconate ⇌ NADPH + CO2 + D-Ribulose5-phosphate in the cytosol. Phosphogluconate Dehydrogenase (Decarboxylating) (EC 1.1.1.351, 1.1.1.44), encoded by yfr:AW19_676 or mkr:MKOR_00050.
- ribose-5-phosphate ⇌ D-Ribulose5-phosphate in the cytosol. 5-phosphoribose isomerase (EC 5.3.1.6), encoded by sde:Sde_0612 or pcay:FRD00_24375 or yfr:AW19_2388.
- D-Ribulose5-phosphate ⇌ D-Xylulose5-phosphate in the cytosol. Erythrose-4-Phosphate Epimerase (EC 5.1.3.1), encoded by yfr:AW19_3488.
- H2O + 6-phospho-D-glucono-1-5-lactone ⇌ H+ + 6-Phospho-D-gluconate in the cytosol. 6-Phosphogluconolactonase (EC 3.1.1.31), encoded by yfr:AW19_2791 or yfr:AW19_553.
- 6-Phospho-D-gluconate → 2-Dehydro-3-deoxy-D-galactonate 6-phosphate + H2O in the cytosol. 6-Phospho-D-gluconate hydro-lyase(2-dehydro-3-deoxy-6-phospho-D-gluconate-forming) (EC 4.2.1.12), encoded by yfr:AW19_1839.
- ATP + 2-keto-3-deoxygluconate ⇌ ADP + H+ + 2-Dehydro-3-deoxy-D-galactonate 6-phosphate in the cytosol. ATP:2-dehydro-3-deoxy-D-gluconate 6-phosphotransferase (EC 2.7.1.45), encoded by yfr:AW19_3391.
- NADP + beta-D-Glucose 6-phosphate ⇌ 6-phospho-D-glucono-1-5-lactone + NADPH + H+ in the cytosol. 6-phosphoglucose dehydrogenase (EC 1.1.1.49), encoded by yfr:AW19_1050.
- ATP + D-Ribose ⇌ ADP + H+ + ribose-5-phosphate in the cytosol. Ribokinase (EC 2.7.1.15), encoded by kor:AWR26_20140 or yfr:AW19_3243 or sera:Ser39006_001455 or vga:BSQ33_03655 or mbj:KQ51_01759.
- ATP + ribose-5-phosphate ⇌ AMP + H+ + PRPP in the cytosol. 5-phosphoribose pyrophosphorylase (EC 2.7.6.1), encoded by yen:YE2435.
- Ribose 1,5-bisphosphate + ATP + H+ ⇌ ADP + PRPP in the cytosol. ATP:ribose-1,5-bisphosphate phosphotransferase (EC 2.7.4.23), encoded by yfr:AW19_3837.
- Q + ALPHA-D-GLUCOSE ⇌ Gluconolactone + QH2 in the cytosol. D-glucose:ubiquinone oxidoreductase (EC 1.1.5.2), encoded by hma:pNG7073.
- Glycerate + ATP ⇌ 2-Phospho-D-glycerate + ADP + H+ in the cytosol. ATP:(R)-glycerate 2-phosphotransferase (EC 2.7.1.-, 2.7.1.165, 2.7.1.31), encoded by yfr:AW19_3714.
- NADP + GLCN ⇌ 2-Dehydro-D-gluconate + NADPH + H+ in the cytosol. D-Gluconate:Nadp+ 2-Oxidoreductase (EC 1.1.1.215), encoded by yfr:AW19_3309.

Subsystem: Pentose phosphate pathway